# Cardiolipin Biosynthesis CL(15:0/18:2(9Z,12Z)/20:1(11Z)/22:0) (SMP0098128, PW099151)

Organism: Drosophila melanogaster
Category: Metabolic

## Reactions and transport
1. NADH + Dihydroxyacetone phosphate + Hydrogen Ion => NAD + Glycerol 3-phosphate; catalyst: Glycerol-3-phosphate dehydrogenase [NAD(+)], cytoplasmic (Gpdh)
2. Pentadecanoyl-CoA + Glycerol 3-phosphate => Coenzyme A + LPA(15:0/0:0); catalyst: BcDNA.GH07066 (mino)
3. Linoleoyl-CoA + LPA(15:0/0:0) => Coenzyme A + PA(15:0/18:2(9Z,12Z)); catalyst: 1-acyl-sn-glycerol-3-phosphate acyltransferase (Agpat1)
4. Transport: PA(15:0/18:2(9Z,12Z)) [Mitochondrial Outer Membrane] => PA(15:0/18:2(9Z,12Z)) [Mitochondrial Inner Membrane]
5. PA(15:0/18:2(9Z,12Z)) + Cytidine triphosphate => CDP-DG(15:0/18:2(9Z,12Z)) + Pyrophosphate; catalyst: Phosphatidate cytidylyltransferase (CdsA-RA); EC 2.7.7.41
6. CDP-DG(15:0/18:2(9Z,12Z)) + Glycerol 3-phosphate => Cytidine monophosphate + PGP(15:0/18:2(9Z,12Z)); catalyst: CDP-diacylglycerol--glycerol-3-phosphate 3-phosphatidyltransferase (PL D); EC 2.7.8.5
7. Water + PGP(15:0/18:2(9Z,12Z)) => PG(15:0/18:2(9Z,12Z)) + Phosphate; catalyst: Phosphatidylglycerophosphatase and protein-tyrosine phosphatase 1 (PTPMT1)
8. PG(15:0/18:2(9Z,12Z)) + CDP-DG(20:1(11Z)/22:0) => Cytidine monophosphate + CL(15:0/18:2(9Z,12Z)/20:1(11Z)/22:0); catalyst: Probable cardiolipin synthase (CMP-forming) (CLS)

## Linked pathways
Glycolysis via Dihydroxyacetone phosphate

## Proteins
Phosphatidate cytidylyltransferase (CdsA-RA, B6IDT4); BcDNA.GH07066 (mino, Q9Y137); 1-acyl-sn-glycerol-3-phosphate acyltransferase (Agpat1, Q9VYJ4); Glycerol-3-phosphate dehydrogenase [NAD(+)], cytoplasmic (Gpdh, Q9VML0); CDP-diacylglycerol--glycerol-3-phosphate 3-phosphatidyltransferase (PL D, Q9VE36); Phosphatidylglycerophosphatase and protein-tyrosine phosphatase 1 (PTPMT1, Q9VCI6); Probable cardiolipin synthase (CMP-forming) (CLS, Q9VBN4)

## Metabolites
CDP-DG(15:0/18:2(9Z,12Z)); CDP-DG(20:1(11Z)/22:0); CL(15:0/18:2(9Z,12Z)/20:1(11Z)/22:0); Coenzyme A; Cytidine monophosphate; Cytidine triphosphate; Dihydroxyacetone phosphate; Glycerol 3-phosphate; Hydrogen Ion; LPA(15:0/0:0); Linoleoyl-CoA; NAD; NADH; PA(15:0/18:2(9Z,12Z)); PG(15:0/18:2(9Z,12Z)); PGP(15:0/18:2(9Z,12Z)); Pentadecanoyl-CoA; Phosphate; Pyrophosphate; Water

## Summary
Cardiolipin (CL) is an important component of the inner mitochondrial membrane where it constitutes about 20% of the total lipid composition. It is essential for the optimal function of numerous enzymes that are involved in mitochondrial energy metabolism (Wikipedia). Cardiolipin biosynthesis occurs mainly in the mitochondria, but there also exists an alternative synthesis route for CDP-diacylglycerol that takes place in the endoplasmic reticulum. This second route may supplement this pathway. All membrane-localized enzymes are coloured dark green in the image. First, dihydroxyacetone phosphate (or glycerone phosphate) from glycolysis is used by the cytosolic enzyme glycerol-3-phosphate dehydrogenase [NAD(+)] to synthesize sn-glycerol 3-phosphate. Second, the mitochondrial outer membrane enzyme glycerol-3-phosphate acyltransferase esterifies an acyl-group to the sn-1 position of sn-glycerol 3-phosphate to form 1-acyl-sn-glycerol 3-phosphate (lysophosphatidic acid or LPA). Third, the enzyme 1-acyl-sn-glycerol-3-phosphate acyltransferase converts LPA into phosphatidic acid (PA or 1,2-diacyl-sn-glycerol 3-phosphate) by esterifying an acyl-group to the sn-2 position of the glycerol backbone. PA is then transferred to the inner mitochondrial membrane to continue cardiolipin synthesis. Fourth, magnesium-dependent phosphatidate cytidylyltransferase catalyzes the conversion of PA into CDP-diacylglycerol. Fifth, CDP-diacylglycerol--glycerol-3-phosphate 3-phosphatidyltransferase synthesizes phosphatidylglycerophosphate (PGP). Sixth, phosphatidylglycerophosphatase and protein-tyrosine phosphatase dephosphorylates PGP to form phosphatidylglycerol (PG). Last, cardiolipin synthase catalyzes the synthesis of cardiolipin by transferring a phosphatidyl group from a second CDP-diacylglycerol to PG. It requires a divalent metal cation cofactor.